One subsystem of AGORA2 Escherichia coli KTE78, a genome-scale metabolic model of Escherichia coli KTE78, version 2.01: 31 reactions and 45 genes.

reaction | equation | compartment | EC | gene rule | PMID
5-dehydro-D-gluconate reductase | 5-Dehydro-D-gluconate + H+ + NADPH ⇌ D-gluconate + NADP+ | cytosol | 1.1.1.69 | - | -
Gluconate dehydratase | D-gluconate → 2-Dehydro-3-deoxy-D-gluconate + H2O | cytosol | 4.2.1.39 | WP_001273738.1 | -
gluconokinase | ATP + D-gluconate → 6-Phospho-D-gluconate + ADP + H+ | cytosol | 2.7.1.12 | (WP_000108319.1 or A1US_RS03140) or (WP_000108319.1 or A1US_RS03140) | -
6-phosphogluconate dehydratase | 6-Phospho-D-gluconate → 2-Dehydro-3-deoxy-D-gluconate 6-phosphate + H2O | cytosol | 4.2.1.12 | 1182685.3.2350_2.peg | -
2-dehydro-3-deoxy-phosphogluconate aldolase | 2-Dehydro-3-deoxy-D-gluconate 6-phosphate → Glyceraldehyde 3-phosphate + Pyruvate | cytosol | 4.1.2.14 | - | -
2-Deoxy-D-ribose-5-phosphate acetaldehyde-lyase | 2-deoxy-D-ribose 5-phosphate(2-) ⇌ Acetaldehyde + Glyceraldehyde 3-phosphate | cytosol | 4.1.2.4 | A1US_RS20145 | -
Transaldolase | Glyceraldehyde 3-phosphate + Sedoheptulose 7-phosphate ⇌ D-Erythrose 4-phosphate + D-Fructose 6-phosphate | cytosol | 2.2.1.2 | 1182685.3.2966_41.peg or 1182685.3.4575_41.peg or 1182685.3.461_41.peg | -
Sedoheptulose 1,7-bisphosphate D-glyceraldehyde-3-phosphate-lyase | Sedoheptulose 1,7-bisphosphate ⇌ Dihydroxyacetone phosphate + D-Erythrose 4-phosphate | cytosol | 4.1.2.13 | A1US_RS05855 or A1US_RS09820 or WP_000440775.1 | -
Transketolase | D-Erythrose 4-phosphate + D-xylulose 5-phosphate(2-) ⇌ D-Fructose 6-phosphate + Glyceraldehyde 3-phosphate | cytosol | 2.2.1.1 | 1182685.3.2967_42.peg or 1182685.3.3435_42.peg | -
D-xylulose-5-phosphate:thiamin diphosphate glycolaldehydetransferase | H+ + Thiamine diphosphate + D-xylulose 5-phosphate(2-) ⇌ alpha,beta-Dihydroxyethyl-ThDP + Glyceraldehyde 3-phosphate | cytosol | - | WP_000006815.1 | -
Transketolase | alpha-D-Ribose 5-phosphate + D-xylulose 5-phosphate(2-) ⇌ Glyceraldehyde 3-phosphate + Sedoheptulose 7-phosphate | cytosol | 2.2.1.1 | 1182685.3.2967_42.peg or 1182685.3.3435_42.peg | -
ATPSedoheptulose 7-phosphate 1-phosphotransferase | ATP + Sedoheptulose 7-phosphate → ADP + H+ + Sedoheptulose 1,7-bisphosphate | cytosol | 2.7.1.11 | A1US_RS00500 | -
Phosphogluconate Dehydrogenase | 6-Phospho-D-gluconate + NADP+ → CO2 + NADPH + D-ribulose 5-phosphate(2-) | cytosol | 1.1.1.351, 1.1.1.44 | 1182685.3.2540_18.peg | -
Ribulose 5-Phosphate 3-Epimerase | D-ribulose 5-phosphate(2-) ⇌ D-xylulose 5-phosphate(2-) | cytosol | 5.1.3.1 | (WP_000816280.1 or A1US_RS03425) or (WP_001100801.1 or A1US_RS10080) | -
Ribose-5-Phosphate Isomerase | alpha-D-Ribose 5-phosphate ⇌ D-ribulose 5-phosphate(2-) | cytosol | 5.3.1.6 | 1182685.3.90_40.peg | -
Deoxyribokinase | ATP + 2-deoxy-D-ribose → 2-deoxy-D-ribose 5-phosphate(2-) + ADP + H+ | cytosol | 2.7.1.15 | A1US_RS14980 or A1US_RS05575 or WP_001590929.1 or WP_001590957.1 or WP_000350265.1_A or WP_000350265.1_B or A1US_RS01300 | -
2-Deoxy-D-Ribose 1-Phosphate 1, 5-Phosphomutase Ec:5.4.2.7 | 2-Deoxy-D-ribose 1-phosphate ⇌ 2-deoxy-D-ribose 5-phosphate(2-) | cytosol | 5.4.2.7 | (A1US_RS20135 or WP_000090641.1 or WP_000816471.1) or A1US_RS21430 | -
glucose 6-phosphate dehydrogenase | D-Glucose 6-phosphate + NADP+ → 6-phospho-D-glucono-1,5-lactone + H+ + NADPH | cytosol | - | A1US_RS11035 or WP_000301727.1 | -
6-Phosphogluconolactonase | 6-phospho-D-glucono-1,5-lactone + H2O → 6-Phospho-D-gluconate + H+ | cytosol | 3.1.1.31 | 1182685.3.1233_32.peg | -
Glucose dehydrogenase (ubiquinone-8 as acceptor), periplasmatic | D-glucose [periplasm] + H2O [periplasm] + Ubiquinone-8 [cytosol] → D-gluconate [periplasm] + H+ [periplasm] + Ubiquinol-8 [cytosol] | several | - | - | -
D-glucose:ubiquinone oxidoreductase | D-glucose + Ubiquinone-8 → Gluconolactone + Ubiquinol-8 | cytosol | - | WP_001589686.1 | -
beta-D-Glucose:quinone 1-oxoreductase (menaquinone) | beta D-glucose + Menaquinone 8 ⇌ Gluconolactone + Menaquinol 8 | cytosol | - | 1182685.3.578_17.peg | -
beta-D-Glucose:quinone 1-oxoreductase (ubiquinone), irreversible | beta D-glucose + Ubiquinone-8 → Gluconolactone + Ubiquinol-8 | cytosol | - | 1182685.3.578_17.peg | -
ATP:Sedoheptulose 1-Phosphotransferase | Sedoheptulose + ATP ⇌ Sedoheptulose 1-phosphate + ADP + H+ | cytosol | 2.7.1.3 | A1US_RS00200 | -
L-idonate 5-dehydrogenase | 5-Dehydro-D-gluconate + H+ + NADH ⇌ L-Idonate + NAD+ | cytosol | 1.1.1.264 | - | -
Phosphopentomutase | alpha-D-Ribose 1-phosphate ⇌ alpha-D-Ribose 5-phosphate | cytosol | 5.4.2.-, 5.4.2.2, 5.4.2.7 | (WP_000816471.1 or WP_000090641.1 or A1US_RS20135) or A1US_RS21430 | -
Phosphoribosylpyrophosphate Synthetase | ATP + alpha-D-Ribose 5-phosphate ⇌ AMP + H+ + 5-Phospho-alpha-D-ribose 1-diphosphate | cytosol | 2.7.6.1 | A1US_RS13990 or WP_001298109.1 | -
Ribokinase | ATP + D-ribose → ADP + H+ + alpha-D-Ribose 5-phosphate | cytosol | 2.7.1.15 | A1US_RS01300 or WP_000350265.1_B or A1US_RS05575 or A1US_RS14980 or WP_000350265.1_A or WP_001590957.1 or WP_001590929.1 | -
D-Ribulokinase | ATP + D-ribulose → ADP + H+ + D-ribulose 5-phosphate(2-) | cytosol | 2.7.1.47 | (A1US_RS19720 or WP_001589676.1) or (WP_001590327.1 or A1US_RS09785) | -
L-ribulokinase (L-ribulose) | ATP + L-Ribulose → ADP + H+ + L-Ribulose 5-phosphate | cytosol | 2.7.1.16 | A1US_RS19720 or WP_001589676.1 | -
Xylulokinase | ATP + D-xylulose → ADP + H+ + D-xylulose 5-phosphate(2-) | cytosol | 2.7.1.17 | A1US_RS02430 | -

Subsystem: Pentose phosphate pathway